A KEGG organism pathway
Organism: Mycolicibacterium smegmatis MC2 155 (Prokaryotes > Bacteria > Actinomycetota > Mycolicibacterium)
Derived from the reference map by orthology, which does not show that the pathway is active here.

[Reaction sequence 1 (genes listed for only part of it)]
1) IMP => N6-(1,2-Dicarboxyethyl)-AMP. GTP + IMP + L-Aspartate <=> GDP + Orthophosphate + N6-(1,2-Dicarboxyethyl)-AMP (R01135, EC 6.3.4.4). Catalysed by adenylosuccinate synthase: purA (MSMEG_0759).
2) N6-(1,2-Dicarboxyethyl)-AMP => AMP. N6-(1,2-Dicarboxyethyl)-AMP <=> Fumarate + AMP (R01083, EC 4.3.2.2). Catalysed by adenylosuccinate lyase: purB (MSMEG_5847).
3) AMP <=> ADP. ATP + AMP <=> 2 ADP (R00127, EC 2.7.4.3). Catalysed by adenylate kinase: MSMEG_1484.
4) ADP <=> ATP. Reaction R00331. No gene is listed for this step.

[Reaction sequence 2 (genes listed for only part of it)]
1) UMP <=> UDP. ATP + UMP <=> ADP + UDP (R00158, EC 2.7.4.22). Catalysed by uridylate kinase: pyrH (MSMEG_2540).
2) UDP <=> UTP. Reaction R00156. No gene is listed for this step.
3) UTP => CTP. ATP + UTP + Ammonia <=> ADP + Orthophosphate + CTP (R00571, EC 6.3.4.2). Catalysed by CTP synthase: pyrG (MSMEG_3746). Alternatively: ATP + UTP + L-Glutamine + H2O <=> ADP + Orthophosphate + CTP + L-Glutamate (R00573, EC 6.3.4.2). Catalysed by CTP synthase: pyrG.
4) CTP <=> CDP. Reaction R00570. No gene is listed for this step.

[Further reactions]
  dUMP => dTMP. dUMP + 5,10-Methylenetetrahydrofolate <=> Dihydrofolate + dTMP (R02101, EC 2.1.1.45). Catalysed by thymidylate synthase: thyA (MSMEG_2670).
  dUMP => dTMP. 5,10-Methylenetetrahydrofolate + dUMP + NADPH + H+ <=> Tetrahydrofolate + dTMP + NADP+ (R06613, EC 2.1.1.148). Catalysed by thymidylate synthase (FAD): thyX (MSMEG_2683).
  IMP => Inosine. IMP + H2O <=> Inosine + Orthophosphate (R01126, EC 3.1.3.5). Catalysed by 5'/3'-nucleotidase: surE (MSMEG_6820).
  AMP => Adenosine. AMP + H2O <=> Adenosine + Orthophosphate (R00183, EC 3.1.3.5). Catalysed by 5'/3'-nucleotidase: surE.
  Adenosine => Inosine. Adenosine + H2O <=> Inosine + Ammonia (R01560, EC 3.5.4.4). Catalysed by adenosine deaminase: add (MSMEG_1676).
  GMP => Guanosine. GMP + H2O <=> Guanosine + Orthophosphate (R01227, EC 3.1.3.5). Catalysed by 5'/3'-nucleotidase: surE.
  Hypoxanthine => IMP. IMP + Diphosphate <=> Hypoxanthine + 5-Phospho-alpha-D-ribose 1-diphosphate (R01132, EC 2.4.2.8). Catalysed by hypoxanthine phosphoribosyltransferase: hpt (MSMEG_6110).
  dGMP => Deoxyguanosine. dGMP + H2O <=> Deoxyguanosine + Orthophosphate (R01968, EC 3.1.3.5). Catalysed by 5'/3'-nucleotidase: surE.
  Guanine => GMP. GMP + Diphosphate <=> Guanine + 5-Phospho-alpha-D-ribose 1-diphosphate (R01229, EC 2.4.2.8). Catalysed by hypoxanthine phosphoribosyltransferase: hpt.
  Uracil => UMP. UMP + Diphosphate <=> Uracil + 5-Phospho-alpha-D-ribose 1-diphosphate (R00966, EC 2.4.2.9). Catalysed by uracil phosphoribosyltransferase: upp (MSMEG_1694), upp (MSMEG_3473).
  UMP => Uridine. UMP + H2O <=> Uridine + Orthophosphate (R00963, EC 3.1.3.5). Catalysed by 5'/3'-nucleotidase: surE.
  CMP => Cytidine. CMP + H2O <=> Cytidine + Orthophosphate (R00511, EC 3.1.3.5). Catalysed by 5'/3'-nucleotidase: surE.
  CMP <=> CDP. ATP + CMP <=> ADP + CDP (R00512, EC 2.7.4.25). Catalysed by CMP/dCMP kinase: cmk (MSMEG_3739).
  Cytidine => Uridine. Cytidine + H2O <=> Uridine + Ammonia (R01878, EC 3.5.4.5). Catalysed by cytidine deaminase: cdd (MSMEG_1673).
  dUMP => Deoxyuridine. dUMP + H2O <=> Deoxyuridine + Orthophosphate (R02102, EC 3.1.3.5). Catalysed by 5'/3'-nucleotidase: surE.
  dCMP => Deoxycytidine. dCMP + H2O <=> Deoxycytidine + Orthophosphate (R01664, EC 3.1.3.5). Catalysed by 5'/3'-nucleotidase: surE.
  dCMP <=> dCDP. ATP + dCMP <=> ADP + dCDP (R01665, EC 2.7.4.25). Catalysed by CMP/dCMP kinase: cmk.
  Deoxycytidine => Deoxyuridine. Deoxycytidine + H2O <=> Deoxyuridine + Ammonia (R02485, EC 3.5.4.5). Catalysed by cytidine deaminase: cdd.
  dCTP => dUTP. dCTP + H2O <=> dUTP + Ammonia (R02325, EC 3.5.4.13). Catalysed by dCTP deaminase: dcd (MSMEG_0678).
  dTMP => Thymidine. dTMP + H2O <=> Thymidine + Orthophosphate (R01569, EC 3.1.3.5). Catalysed by 5'/3'-nucleotidase: surE.
  dTTP => dTMP. dTTP + H2O <=> dTMP + Diphosphate (R11323, EC 3.6.1.-). Catalysed by nucleoside triphosphate pyrophosphatase: maf (MSMEG_1811).
  Xanthine => Xanthosine 5'-phosphate. Xanthosine 5'-phosphate + Diphosphate <=> Xanthine + 5-Phospho-alpha-D-ribose 1-diphosphate (R02142, EC 2.4.2.8). Catalysed by hypoxanthine phosphoribosyltransferase: hpt.
  Xanthosine 5'-phosphate => Xanthosine. Xanthosine 5'-phosphate + H2O <=> Xanthosine + Orthophosphate (R02719, EC 3.1.3.5). Catalysed by 5'/3'-nucleotidase: surE.
  UTP => UMP. UTP + H2O <=> UMP + Diphosphate (R00662, EC 3.6.1.-). Catalysed by nucleoside triphosphate pyrophosphatase: maf.
  CTP => CMP. CTP + H2O <=> CMP + Diphosphate (R00515, EC 3.6.1.-). Catalysed by nucleoside triphosphate pyrophosphatase: maf.
  XTP => Xanthosine 5'-phosphate. XTP + H2O <=> Xanthosine 5'-phosphate + Diphosphate (R02720, EC 3.6.1.66). Catalysed by XTP/dITP diphosphohydrolase: rdgB (MSMEG_4899).
  dITP => 2'-Deoxyinosine 5'-phosphate. dITP + H2O <=> 2'-Deoxyinosine 5'-phosphate + Diphosphate (R03531, EC 3.6.1.66). Catalysed by XTP/dITP diphosphohydrolase: rdgB.
  2'-Deoxyinosine 5'-phosphate => Deoxyinosine. 2'-Deoxyinosine 5'-phosphate + H2O <=> Deoxyinosine + Orthophosphate (R12958, EC 3.1.3.5). Catalysed by 5'/3'-nucleotidase: surE.
  dAMP <=> dADP. ATP + dAMP <=> ADP + dADP (R01547, EC 2.7.4.3). Catalysed by adenylate kinase: MSMEG_1484.
  dAMP => Deoxyadenosine. dAMP + H2O <=> Deoxyadenosine + Orthophosphate (R02088, EC 3.1.3.5). Catalysed by 5'/3'-nucleotidase: surE.
  Deoxyadenosine => Deoxyinosine. Deoxyadenosine + H2O <=> Deoxyinosine + Ammonia (R02556, EC 3.5.4.4). Catalysed by adenosine deaminase: add.

[Other genes on the map]
  MSMEG_0358
  MSMEG_0684
  MSMEG_0685
  MSMEG_0686
  MSMEG_0870
  MSMEG_0871
  MSMEG_0872
  MSMEG_1019
  MSMEG_1033
  MSMEG_1298
  MSMEG_1602
  MSMEG_1603
  MSMEG_1610
  MSMEG_1621
  MSMEG_1675
  MSMEG_1701
  MSMEG_1873
  MSMEG_2299
  MSMEG_2313
  MSMEG_2451
  MSMEG_2765
  MSMEG_2964
  MSMEG_3042
  MSMEG_3051
  MSMEG_3634
  MSMEG_4221
  MSMEG_4270
  MSMEG_4483
  MSMEG_4627
  MSMEG_4687
  MSMEG_5422

Name of this pathway: Nucleotide metabolism - Mycolicibacterium smegmatis MC2 155
KEGG pathway msm01232
Class: Pathway map

[Modules complete in this genome]
  Adenine ribonucleotide biosynthesis, IMP => ADP,ATP (M00049)
  Pyrimidine deoxyribonucleotide biosynthesis, UDP => dTTP (M00938)
